One subsystem of Path2Models BMID000000141314, a genome-scale metabolic model of Vibrio cholerae serotype O1 (strain M66-2): 2 reactions and 2 genes.
The model assigns no subsystems; reactions are grouped by the KEGG pathway of their KEGG reaction, so a group may be only a fragment of its pathway. Arrows are two-way because the pipeline did not curate directions.

1. R07809_c, EC 3.2.1.52
   H2O + MNXM9280 ⇌ N-acetyl-D-galactosamine + MNXM9325  (intracellular)
   Genes: VCM66_0571 or VCM66_2140

2. R07810_c, EC 3.2.1.52
   H2O + MNXM7904 ⇌ N-acetyl-D-galactosamine + MNXM9325  (intracellular)
   Genes: VCM66_0571 or VCM66_2140

Genes: VCM66_0571, VCM66_2140

Subsystem: Glycosaminoglycan degradation